One subsystem of Pseudomonas_E_iridis_S35_bc30__testmultiplegenomes_RAST_fbamodel_SEED_model (TheMEMOLab/SalmonMicrobialGenomeAtlas_SMGA), a genome-scale metabolic model of an organism or community that the file does not name: 22 reactions and 22 genes.
The model file names no subsystems; reactions are grouped by the subsystem or pathway that their identifiers have in BiGG, VMH, KEGG or MetaCyc, so a group may be only a fragment of its pathway.

reaction | equation | compartment | EC | gene rule | PMID
6-Phospho-D-glucono-1,5-lactone lactonohydrolase | H2O + 6-phospho-D-glucono-1-5-lactone -> H+ + 6-Phospho-D-gluconate | cytosol_0 | 3.1.1.31 | Pseudomonas_E_iridis_S35_bc30__testmultiplegenomes.RAST.CDS.1162 | -
6 Phospho D gluconate hydro lyase2 dehydro 3 deoxy 6 phospho D gluconate forming | 6-Phospho-D-gluconate -> H2O + 2-Keto-3-deoxy-6-phosphogluconate | cytosol_0 | 4.2.1.12 | Pseudomonas_E_iridis_S35_bc30__testmultiplegenomes.RAST.CDS.1148 | -
2 dehydro 3 deoxy D gluconate 6 phosphate D glyceraldehyde 3 phosphate lyase | 2-Keto-3-deoxy-6-phosphogluconate -> Pyruvate + Glyceraldehyde3-phosphate | cytosol_0 | 4.1.2.-, 4.1.2.14 | Pseudomonas_E_iridis_S35_bc30__testmultiplegenomes.RAST.CDS.1163 | -
sedoheptulose 7 phosphate D glyceraldehyde 3 phosphate glyceronetransferase | Glyceraldehyde3-phosphate + Sedoheptulose7-phosphate <-> D-fructose-6-phosphate + D-Erythrose4-phosphate | cytosol_0 | 2.2.1.2 | Pseudomonas_E_iridis_S35_bc30__testmultiplegenomes.RAST.CDS.1690 | -
Sedoheptulose 7 phosphate D glyceraldehyde 3 phosphate glycolaldehyde transferase | Glyceraldehyde3-phosphate + Sedoheptulose7-phosphate <-> ribose-5-phosphate + D-Xylulose5-phosphate | cytosol_0 | 2.2.1.1 | Pseudomonas_E_iridis_S35_bc30__testmultiplegenomes.RAST.CDS.213 | -
D ribose 5 phosphate aldose ketose isomerase | ribose-5-phosphate <-> D-Ribulose5-phosphate | cytosol_0 | 5.3.1.6 | Pseudomonas_E_iridis_S35_bc30__testmultiplegenomes.RAST.CDS.90 | -
D-Ribulose-5-phosphate 3-epimerase | D-Ribulose5-phosphate <-> D-Xylulose5-phosphate | cytosol_0 | 5.1.3.1 | Pseudomonas_E_iridis_S35_bc30__testmultiplegenomes.RAST.CDS.361 | -
ATP D ribose 5 phosphate diphosphotransferase | ATP + ribose-5-phosphate <-> AMP + H+ + PRPP | cytosol_0 | 2.7.6.1 | Pseudomonas_E_iridis_S35_bc30__testmultiplegenomes.RAST.CDS.731 | -
6-Phospho-D-gluconate:NADP+ 2-oxidoreductase (decarboxylating) | NADP + 6-Phospho-D-gluconate -> NADPH + CO2 + D-Ribulose5-phosphate | cytosol_0 | 1.1.1.351, 1.1.1.44 | Pseudomonas_E_iridis_S35_bc30__testmultiplegenomes.RAST.CDS.2758 or Pseudomonas_E_iridis_S35_bc30__testmultiplegenomes.RAST.CDS.2758 | -
6-phospho-D-gluconate:NADP+ 2-oxidoreductase | NADP + 6-Phospho-D-gluconate <-> NADPH + 6-Phospho-2-dehydro-D-gluconate | cytosol_0 | 1.1.1.43 | Pseudomonas_E_iridis_S35_bc30__testmultiplegenomes.RAST.CDS.2443 | -
6-Phospho-D-gluconate hydro-lyase(2-dehydro-3-deoxy-6-phospho-D-gluconate-forming) | 6-Phospho-D-gluconate -> H2O + 2-Dehydro-3-deoxy-D-galactonate 6-phosphate | cytosol_0 | 4.2.1.12 | Pseudomonas_E_iridis_S35_bc30__testmultiplegenomes.RAST.CDS.1148 | -
beta-D-Glucose:NAD+ 1-oxoreductase | NAD + beta-D-Glucose <-> NADH + H+ + Gluconolactone | cytosol_0 | 1.1.1.118, 1.1.1.47 | Pseudomonas_E_iridis_S35_bc30__testmultiplegenomes.RAST.CDS.3608 | -
beta-D-Glucose:NADP+ 1-oxoreductase | NADP + beta-D-Glucose <-> NADPH + H+ + Gluconolactone | cytosol_0 | 1.1.1.119, 1.1.1.47 | Pseudomonas_E_iridis_S35_bc30__testmultiplegenomes.RAST.CDS.3608 | -
D-Glucono-1,5-lactone lactonohydrolase | H2O + Gluconolactone -> H+ + GLCN | cytosol_0 | 3.1.1.17 | Pseudomonas_E_iridis_S35_bc30__testmultiplegenomes.RAST.CDS.2665 or Pseudomonas_E_iridis_S35_bc30__testmultiplegenomes.RAST.CDS.3174 | -
D gluconate hydro lyase 2 dehydro 3 deoxy D gluconate forming | GLCN -> H2O + 2-keto-3-deoxygluconate | cytosol_0 | 4.2.1.140, 4.2.1.39 | Pseudomonas_E_iridis_S35_bc30__testmultiplegenomes.RAST.CDS.2186 | -
ATP:2-dehydro-3-deoxy-D-gluconate 6-phosphotransferase | ATP + 2-keto-3-deoxygluconate -> ADP + H+ + 2-Keto-3-deoxy-6-phosphogluconate | cytosol_0 | 2.7.1.178, 2.7.1.45 | Pseudomonas_E_iridis_S35_bc30__testmultiplegenomes.RAST.CDS.2376 | -
ATP:D-Gluconate 6-phosphotransferase | ATP + GLCN -> ADP + H+ + 6-Phospho-D-gluconate | cytosol_0 | 2.7.1.12 | Pseudomonas_E_iridis_S35_bc30__testmultiplegenomes.RAST.CDS.1183 | -
D-Gluconate:(acceptor) 2-oxidoreductase | FAD + H+ + GLCN <-> 2-Dehydro-D-gluconate + FADH2 | cytosol_0 | 1.1.99.3 | Pseudomonas_E_iridis_S35_bc30__testmultiplegenomes.RAST.CDS.5419 or Pseudomonas_E_iridis_S35_bc30__testmultiplegenomes.RAST.CDS.5420 or Pseudomonas_E_iridis_S35_bc30__testmultiplegenomes.RAST.CDS.5418 | -
ATP:D-ribose 5-phosphotransferase | ATP + D-Ribose -> ADP + H+ + ribose-5-phosphate | cytosol_0 | 2.7.1.15 | Pseudomonas_E_iridis_S35_bc30__testmultiplegenomes.RAST.CDS.3518 | -
ATP R glycerate 2 phosphotransferase | ATP + Glycerate -> ADP + H+ + 2-Phospho-D-glycerate | cytosol_0 | 2.7.1.-, 2.7.1.165, 2.7.1.31 | Pseudomonas_E_iridis_S35_bc30__testmultiplegenomes.RAST.CDS.3902 | -
ATP:ribose-1,5-bisphosphate phosphotransferase | ATP + Ribose 1,5-bisphosphate -> ADP + H+ + PRPP | cytosol_0 | 2.7.4.23 | Pseudomonas_E_iridis_S35_bc30__testmultiplegenomes.RAST.CDS.1250 | -
Deoxyribokinase | ADP + H+ + deoxyribose-5-phosphate <-> ATP + Thyminose | cytosol_0 | 2.7.1.15 | Pseudomonas_E_iridis_S35_bc30__testmultiplegenomes.RAST.CDS.3518 | -

Genes: Pseudomonas_E_iridis_S35_bc30__testmultiplegenomes.RAST.CDS.2186, Pseudomonas_E_iridis_S35_bc30__testmultiplegenomes.RAST.CDS.1163, Pseudomonas_E_iridis_S35_bc30__testmultiplegenomes.RAST.CDS.90, Pseudomonas_E_iridis_S35_bc30__testmultiplegenomes.RAST.CDS.1148, Pseudomonas_E_iridis_S35_bc30__testmultiplegenomes.RAST.CDS.2376, Pseudomonas_E_iridis_S35_bc30__testmultiplegenomes.RAST.CDS.361, Pseudomonas_E_iridis_S35_bc30__testmultiplegenomes.RAST.CDS.1162, Pseudomonas_E_iridis_S35_bc30__testmultiplegenomes.RAST.CDS.1690, Pseudomonas_E_iridis_S35_bc30__testmultiplegenomes.RAST.CDS.731, Pseudomonas_E_iridis_S35_bc30__testmultiplegenomes.RAST.CDS.2758, Pseudomonas_E_iridis_S35_bc30__testmultiplegenomes.RAST.CDS.213, Pseudomonas_E_iridis_S35_bc30__testmultiplegenomes.RAST.CDS.1183, Pseudomonas_E_iridis_S35_bc30__testmultiplegenomes.RAST.CDS.3608, Pseudomonas_E_iridis_S35_bc30__testmultiplegenomes.RAST.CDS.3518, Pseudomonas_E_iridis_S35_bc30__testmultiplegenomes.RAST.CDS.3902, Pseudomonas_E_iridis_S35_bc30__testmultiplegenomes.RAST.CDS.1250, Pseudomonas_E_iridis_S35_bc30__testmultiplegenomes.RAST.CDS.2443, Pseudomonas_E_iridis_S35_bc30__testmultiplegenomes.RAST.CDS.5419, Pseudomonas_E_iridis_S35_bc30__testmultiplegenomes.RAST.CDS.5420, Pseudomonas_E_iridis_S35_bc30__testmultiplegenomes.RAST.CDS.5418, Pseudomonas_E_iridis_S35_bc30__testmultiplegenomes.RAST.CDS.2665, Pseudomonas_E_iridis_S35_bc30__testmultiplegenomes.RAST.CDS.3174

Subsystem: Pentose phosphate pathway